# Nitrogen metabolism - Halomonas sp. NyZ770
KEGG pathway hany00910
Organism: Halomonas sp. NyZ770 (Prokaryotes > Bacteria > other Gammaproteobacteria > Halomonas)
Projected from a reference pathway through KEGG orthologs, so not all of it need apply to this organism.
Only part of this genome's gene assignments is listed here.
Class: Metabolism > Energy metabolism

The biological process of the nitrogen cycle is a complex interplay among different microorganisms catalyzing different reactions, where nitrogen is found in various oxidation states ranging from +5 in nitrate to -3 in ammonia. The core nitrogen cycle involves four reduction pathways and two oxidation pathways. Nitrogen fixation is the process of reducing atmospheric molecular nitrogen to ammonia, a biologically useful reduced form incorporated into amino acids and other vital compounds. The ability of fixing atmospheric nitrogen by the nitrogenase enzyme complex is present in restricted prokaryotes (diazotrophs). The other reduction pathways are assimilatory nitrate reduction and dissimilatory nitrate reduction both for conversion to ammonia, and denitrification. Denitrification is a respiration in which nitrate or nitrite is reduced as a terminal electron acceptor under low oxygen or anoxic conditions, producing gaseous nitrogen compounds (N2, NO and N2O) to the atmosphere. The two oxidation pathways are nitrification and anaerobic ammonium oxidation (anammox). Nitrification is the oxidation of ammonia (NH3) with oxygen into nitrite followed by the oxidation of nitrite into nitrate. The first step is performed by ammonia-oxidizing microorganisms (e.g., Nitrosomonas and Nitrosococcus) and the second step by nitrite-oxidizing microorganisms (e.g., Nitrobacter). Anammox is a biochemical process of oxidizing ammonium (NH4+) into dinitrogen gas (N2) using nitrite as an electron acceptor. It occurs in the anammoxosome, a membrane bound compartment inside the cytoplasm, of anammox bacteria (e.g., Planctomycetes).

Reactions:
Nitrite => Ammonia. Ammonia + 3 NAD+ + 2 H2O <=> Nitrite + 3 NADH + 3 H+ (R00787, EC 1.7.1.15). Catalysed by nitrite reductase (NADH) large subunit: nirB (LG409_13920); nitrite reductase (NADH) small subunit: nirD (LG409_13925).
Ammonia => L-Glutamine. ATP + L-Glutamate + Ammonia <=> ADP + Orthophosphate + L-Glutamine (R00253, EC 6.3.1.2). Catalysed by glutamine synthetase: glnA (LG409_01280).
L-Glutamate <=> Ammonia. L-Glutamate + NAD+ + H2O <=> 2-Oxoglutarate + Ammonia + NADH + H+ (R00243, EC 1.4.1.2). Catalysed by glutamate dehydrogenase: LG409_12625.
L-Glutamate <=> Ammonia. L-Glutamate + NADP+ + H2O <=> 2-Oxoglutarate + Ammonia + NADPH + H+ (R00248, EC 1.4.1.13). Catalysed by glutamate synthase (NADPH) large chain: gltB (LG409_14515).
L-Glutamine => L-Glutamate. 2 L-Glutamate + NADP+ <=> L-Glutamine + 2-Oxoglutarate + NADPH + H+ (R00114, EC 1.4.1.13). Catalysed by glutamate synthase (NADPH) large chain: gltB.
HCO3- + Cyanate => Carbamate. Cyanate + H+ + HCO3- <=> CO2 + Carbamate (R03546, EC 4.2.1.104). Catalysed by cyanate lyase: cynS (LG409_13045).

Other genes on the map:
LG409_13030: ABC transporter substrate-binding protein [K15576]
ntrB (LG409_13035): nitrate/nitrite transport system permease protein [K15577]
ntrB (LG409_16190): nitrate/nitrite transport system permease protein [K15577]
